One subsystem of P3_C10 (Mvgnu/glyclact), a genome-scale metabolic model of an organism or community that the file does not name: 22 reactions and 31 genes.
The model file names no subsystems; reactions are grouped by the subsystem or pathway that their identifiers have in BiGG, VMH, KEGG or MetaCyc, so a group may be only a fragment of its pathway.

1. Calcium transport via ABC system, EC 3.6.3.8
   ATP [cytosol] + Calcium [extracellular space] + H2O [cytosol] -> ADP [cytosol] + Calcium [cytosol] + H+ [cytosol] + Phosphate [cytosol]
   Genes: DEICAJGL_02868

2. Glycerol-3-phosphate dehydrogenase (ubiquinone-8)
   Glycerol 3-phosphate + Ubiquinone-8 -> Dihydroxyacetone phosphate + Ubiquinol-8  (cytosol)
   Genes: DEICAJGL_01602

3. Glycerol-3-phosphate dehydrogenase (demethylmenaquinone-8), EC 1.1.99.5
   2-Demethylmenaquinone 8 + Glycerol 3-phosphate -> 2-Demethylmenaquinol 8 + Dihydroxyacetone phosphate  (cytosol)
   Genes: DEICAJGL_01602

4. L-Lactate dehydrogenase (ubiquinone), EC 1.1.2.3
   L-Lactate + Ubiquinone-8 -> Pyruvate + Ubiquinol-8  (cytosol)
   Genes: DEICAJGL_04768 and DEICAJGL_04769 and DEICAJGL_04770

5. NADH dehydrogenase (ubiquinone-8 )
   H+ + NADH + Ubiquinone-8 -> NAD+ + Ubiquinol-8  (cytosol)
   Genes: DEICAJGL_00215 or DEICAJGL_00523 or DEICAJGL_03520 or DEICAJGL_03606 or (DEICAJGL_00207 and DEICAJGL_00209)

6. NADH dehydrogenase (demethylmenaquinone-8 & 0 protons)
   2-Demethylmenaquinone 8 + H+ + NADH -> 2-Demethylmenaquinol 8 + NAD+  (cytosol)
   Genes: DEICAJGL_03606 or (DEICAJGL_00206 and DEICAJGL_05733) or (DEICAJGL_00207 and DEICAJGL_00209)

7. NADPH Quinone Reductase (Ubiquinone-8)
   H+ + NADPH + Ubiquinone-8 -> NADP+ + Ubiquinol-8  (cytosol)
   Genes: DEICAJGL_00523 or DEICAJGL_03551 or DEICAJGL_04221

8. NADPH Quinone Reductase (2-Demethylmenaquinone-8)
   2-Demethylmenaquinone 8 + H+ + NADPH -> 2-Demethylmenaquinol 8 + NADP+  (cytosol)
   Genes: DEICAJGL_04221

9. Nitrate reductase (Ubiquinol-8)
   2 H+ [cytosol] + Nitrate [cytosol] + Ubiquinol-8 [cytosol] -> H2O [cytosol] + 2 H+ [extracellular space] + Nitrite [cytosol] + Ubiquinone-8 [cytosol]

10. Polyphosphate kinase
   ATP + Phosphate -> ADP + Diphosphate  (cytosol)
   Genes: DEICAJGL_00966 or DEICAJGL_04065

11. Polyphosphate kinase
   ATP + Diphosphate -> ADP + Inorganic triphosphate  (cytosol)
   Genes: DEICAJGL_00966 or DEICAJGL_04065

12. Succinate dehyrdogenase
   FADH2 + Ubiquinone-8 -> FAD + Ubiquinol-8  (cytosol)
   Genes: DEICAJGL_03425

13. Thioredoxin reductase (NADPH), EC 1.6.4.5, 1.8.1.9
   H+ + NADPH + Oxidized thioredoxin -> NADP+ + Reduced thioredoxin  (cytosol)
   Genes: DEICAJGL_00353 or DEICAJGL_00493 or DEICAJGL_00960 or DEICAJGL_01989 or DEICAJGL_02181 or DEICAJGL_02503 or DEICAJGL_02525 or DEICAJGL_04830 or DEICAJGL_05420 or DEICAJGL_05698

14. Crotonobetainyl-CoA: carnitine CoA transferase, EC 2.8.3.21
   L-Carnitine + Crotonobetainyl-CoA <-> L-Carnitinyl-CoA + Crotonobetaine  (cytosol)

15. Carnityl-CoA dehydratse, EC 4.2.1.149
   L-Carnitinyl-CoA <-> Crotonobetainyl-CoA + H2O  (cytosol)

16. Cytochrome oxidase bd (menaquinol-8: 2 protons) (periplasm)
   2 H+ [cytosol] + Menaquinol 8 [cytosol] + 0.5 O2 [cytosol] -> H2O [cytosol] + 2 H+ [periplasm] + Menaquinone 8 [cytosol]
   Genes: DEICAJGL_00543 and DEICAJGL_05503 and DEICAJGL_05504

17. Glycerol-3-phosphate dehydrogenase (menaquinone-8)
   Glycerol 3-phosphate + Menaquinone 8 -> Dihydroxyacetone phosphate + Menaquinol 8  (cytosol)
   Genes: DEICAJGL_01602

18. Quinol monooxygenase (menaquinol 8)
   Menaquinol 8 + 2 O2 -> 2 H+ + Menaquinone 8 + 2 Superoxide anion  (cytosol)

19. L-Lactate dehydrogenase (menaquinone), EC 1.1.2.3
   L-Lactate + Menaquinone 8 -> Menaquinol 8 + Pyruvate  (cytosol)
   Genes: DEICAJGL_04768 and DEICAJGL_04769 and DEICAJGL_04770

20. Trithionate Reductase
   Menaquinol 8 [cytosol] + Trithionate [periplasm] -> 4 H+ [cytosol] + Menaquinone 8 [cytosol] + Sulfite [periplasm] + Thiosulfate [periplasm]

21. NADH dehydrogenase (menaquinone-8 & 0 protons)
   H+ + Menaquinone 8 + NADH -> Menaquinol 8 + NAD+  (cytosol)
   Genes: DEICAJGL_03606 or (DEICAJGL_00206 and DEICAJGL_05733) or (DEICAJGL_00207 and DEICAJGL_00209)

22. NADPH Quinone Reductase (Menaquinone-8)
   H+ + Menaquinone 8 + NADPH -> Menaquinol 8 + NADP+  (cytosol)
   Genes: DEICAJGL_04221

Subsystem: Oxidative Phosphorylation